Lactobacillus delbrueckii subsp. bulgaricus strain Vib44 (Tjmoutinho/Lactobacillus): Starch and sucrose metabolism
Organism: Lactobacillus delbrueckii subsp. bulgaricus
4 reactions and 7 genes.
The model file names no subsystems; reactions are grouped by the subsystem or pathway that their identifiers have in BiGG, VMH, KEGG or MetaCyc, so a group may be only a fragment of its pathway.

- H2O + Maltose → 2 D-Glucose in the cytosol. maltose glucohydrolase (EC 3.2.1.20), encoded by 1585_._11_._peg_._143 or 1585_._11_._peg_._147.
- H2O + maltose-6-phosphate → D-Glucose + D-glucose-6-phosphate in the cytosol. Maltose-6'-phosphate 6-phosphoglucohydrolase (EC 3.2.1.122), encoded by 1585_._11_._peg_._2101 or 1585_._11_._peg_._2102.
- Phosphate + Sucrose ⇌ D-Fructose + Glucose-1-phosphate in the cytosol. sucrose:phosphate alpha-D-glucosyltransferase (EC 2.4.1.7), encoded by 1585_._11_._peg_._15.
- H+ + Glucose-1-phosphate + 1,3-Bisphospho-D-glycerate ⇌ 3-Phosphoglycerate + alpha-D-glucose-1,6-biphosphate in the cytosol. 3-phospho-D-glyceroyl-phosphate:alpha-D-glucose-1-phosphate 6-phosphotransferase (EC 2.7.1.106), encoded by 1585_._11_._peg_._1234 or 1585_._11_._peg_._2039.